One subsystem of 1234 (emmaatlls/git_repository_emma), a genome-scale metabolic model of an organism or community that the file does not name: 4 reactions and 4 genes.
The model file names no subsystems; reactions are grouped by the subsystem or pathway that their identifiers have in BiGG, VMH, KEGG or MetaCyc, so a group may be only a fragment of its pathway.

- Gallic acid + O2 => 2 H+ + 4-oxalomesaconate (keto form) in the cytosol. Gallic acid dioxygenase, encoded by ECPGAH_01157. MetaNetX MNXR138462.
- 4-oxalomesaconate (keto form) <=> 4-Carboxy-2-hydroxyhexa-2,4-dienedioate in the cytosol. 4 oxalmesaconate isomerase (EC 5.3.3.10), encoded by ECPGAH_01960. MetaNetX MNXR138667.
- H2O + 4-Carboxy-2-hydroxyhexa-2,4-dienedioate => 4-oxalcitromalate in the cytosol. 4 oxalmesaconate hydratase (EC 4.2.1.80), encoded by ECPGAH_01958. MetaNetX MNXR102176.
- 4-oxalcitromalate => Oxaloacetate + Pyruvate in the cytosol. 4 oxalcitromalate aldolase (EC 4.1.3.17), encoded by ECPGAH_01959. MetaNetX MNXR102136.

Genes: ECPGAH_01157, ECPGAH_01959, ECPGAH_01958, ECPGAH_01960

Subsystem: Aromatic Compounds Degradation, Gallic acid Metabolism